Pathway: Lysine biosynthesis - Methylobacterium sp. DM1
KEGG pathway metd00300
Organism: Methylobacterium sp. DM1 (Prokaryotes > Bacteria > Alphaproteobacteria > Methylobacterium)
The steps and any description are KEGG's general ones. This genome's genes are matched to them by orthology.
Only part of this genome's gene assignments is listed here.
Class: Metabolism > Amino acid metabolism

## Lysine biosynthesis, succinyl-DAP pathway, aspartate => lysine (module M00016, complete in this genome)
1. L-Aspartate => 4-Phospho-L-aspartate. ATP + L-Aspartate <=> ADP + 4-Phospho-L-aspartate (R00480, EC 2.7.2.4). Catalysed by aspartate kinase: C0214_04115.
2. 4-Phospho-L-aspartate => L-Aspartate 4-semialdehyde. L-Aspartate 4-semialdehyde + Orthophosphate + NADP+ <=> 4-Phospho-L-aspartate + NADPH + H+ (R02291, EC 1.2.1.11). Catalysed by aspartate-semialdehyde dehydrogenase: C0214_15165.
3. L-Aspartate 4-semialdehyde => (2S,4S)-4-Hydroxy-2,3,4,5-tetrahydrodipicolinate. L-Aspartate 4-semialdehyde + Pyruvate <=> (2S,4S)-4-Hydroxy-2,3,4,5-tetrahydrodipicolinate + H2O (R10147, EC 4.3.3.7). Catalysed by 4-hydroxy-tetrahydrodipicolinate synthase: C0214_03035, C0214_17700.
4. (2S,4S)-4-Hydroxy-2,3,4,5-tetrahydrodipicolinate => 2,3,4,5-Tetrahydrodipicolinate. 2,3,4,5-Tetrahydrodipicolinate + NAD+ + H2O <=> (2S,4S)-4-Hydroxy-2,3,4,5-tetrahydrodipicolinate + NADH + H+ (R04198, EC 1.17.1.8). Catalysed by 4-hydroxy-tetrahydrodipicolinate reductase: C0214_14185. Alternatively: 2,3,4,5-Tetrahydrodipicolinate + NADP+ + H2O <=> (2S,4S)-4-Hydroxy-2,3,4,5-tetrahydrodipicolinate + NADPH + H+ (R04199, EC 1.17.1.8). Catalysed by 4-hydroxy-tetrahydrodipicolinate reductase: C0214_14185.
5. 2,3,4,5-Tetrahydrodipicolinate => N-Succinyl-2-L-amino-6-oxoheptanedioate. Succinyl-CoA + 2,3,4,5-Tetrahydrodipicolinate + H2O <=> CoA + N-Succinyl-2-L-amino-6-oxoheptanedioate (R04365, EC 2.3.1.117). Catalysed by 2,3,4,5-tetrahydropyridine-2,6-dicarboxylate N-succinyltransferase: dapD (C0214_09970).
6. N-Succinyl-2-L-amino-6-oxoheptanedioate <=> N-Succinyl-LL-2,6-diaminoheptanedioate. N-Succinyl-LL-2,6-diaminoheptanedioate + 2-Oxoglutarate <=> N-Succinyl-2-L-amino-6-oxoheptanedioate + L-Glutamate (R04475, EC 2.6.1.17). Catalysed by acetylornithine/N-succinyldiaminopimelate aminotransferase: C0214_22390; N-succinyldiaminopimelate aminotransferase: C0214_14235.
7. N-Succinyl-LL-2,6-diaminoheptanedioate => LL-2,6-Diaminoheptanedioate. N-Succinyl-LL-2,6-diaminoheptanedioate + H2O <=> Succinate + LL-2,6-Diaminoheptanedioate (R02734, EC 3.5.1.18). Catalysed by succinyl-diaminopimelate desuccinylase: C0214_09675.
8. LL-2,6-Diaminoheptanedioate <=> meso-2,6-Diaminoheptanedioate (R02735, EC 5.1.1.7). Catalysed by diaminopimelate epimerase: C0214_15255.
9. meso-2,6-Diaminoheptanedioate => L-Lysine. meso-2,6-Diaminoheptanedioate <=> L-Lysine + CO2 (R00451, EC 4.1.1.20). Catalysed by diaminopimelate decarboxylase: lysA (C0214_10220), C0214_18770.

## Further reactions
- meso-2,6-Diaminoheptanedioate => UDP-N-acetylmuramoyl-L-alanyl-gamma-D-glutamyl-meso-2,6-diaminopimelate. ATP + UDP-N-acetylmuramoyl-L-alanyl-D-glutamate + meso-2,6-Diaminoheptanedioate <=> ADP + Orthophosphate + UDP-N-acetylmuramoyl-L-alanyl-gamma-D-glutamyl-meso-2,6-diaminopimelate (R02788, EC 6.3.2.13). Catalysed by UDP-N-acetylmuramoyl-L-alanyl-D-glutamate--2,6-diaminopimelate ligase: C0214_25465.
- UDP-N-acetylmuramoyl-L-alanyl-gamma-D-glutamyl-meso-2,6-diaminopimelate => UDP-N-acetylmuramoyl-L-alanyl-D-glutamyl-6-carboxy-L-lysyl-D-alanyl-D-alanine. ATP + UDP-N-acetylmuramoyl-L-alanyl-gamma-D-glutamyl-meso-2,6-diaminopimelate + D-Alanyl-D-alanine <=> ADP + Orthophosphate + UDP-N-acetylmuramoyl-L-alanyl-D-glutamyl-6-carboxy-L-lysyl-D-alanyl-D-alanine (R04617, EC 6.3.2.10). Catalysed by UDP-N-acetylmuramoyl-tripeptide--D-alanyl-D-alanine ligase: C0214_25460.
- L-Homoserine <=> L-Aspartate 4-semialdehyde. L-Homoserine + NAD+ <=> L-Aspartate 4-semialdehyde + NADH + H+ (R01773, EC 1.1.1.3). Catalysed by homoserine dehydrogenase: C0214_11220.
- L-Homoserine <=> L-Aspartate 4-semialdehyde. L-Homoserine + NADP+ <=> L-Aspartate 4-semialdehyde + NADPH + H+ (R01775, EC 1.1.1.3). Catalysed by homoserine dehydrogenase: C0214_11220.

## Modules complete in this genome
- Lysine biosynthesis, succinyl-DAP pathway, aspartate => lysine (M00016)
